Cardiolipin Biosynthesis CL(a-13:0/a-13:0/i-12:0/i-13:0)[rac] (SMP0407976)

Organism: Mus musculus
Category: Metabolite Pathway / Metabolic

Reactions among these elements
1. Dihydroxyacetone phosphate + NADH => Glycerol 3-phosphate + NAD; catalyst: Glycerol-3-phosphate dehydrogenase [NAD(+)], cytoplasmic (Gpd1)
2. Anteisotridecanoyl-CoA + Glycerol 3-phosphate => Coenzyme A + LysoPA(a-13:0/0:0); catalyst: Glycerol-3-phosphate acyltransferase
3. LysoPA(a-13:0/0:0) + Anteisotridecanoyl-CoA => PA(a-13:0/a-13:0) + Coenzyme A; catalyst: 1-Acyl-sn-glycerol-3-phosphate acyltransferase epsilon
4. Cytidine triphosphate + PA(a-13:0/a-13:0) => Pyrophosphate + CDP-DG(a-13:0/a-13:0); catalyst: Phosphatidate cytidylyltransferase 2
5. CDP-DG(a-13:0/a-13:0) + Glycerol 3-phosphate => PGP(a-13:0/a-13:0) + Cytidine monophosphate; catalyst: CDP-diacylglycerol--glycerol-3-phosphate 3-phosphatidyltransferase, mitochondrial

Proteins
Glycerol-3-phosphate dehydrogenase [NAD(+)], cytoplasmic (Gpd1, P13707); Glycerol-3-phosphate dehydrogenase [NAD(+)], cytoplasmic (Gpd1, Q5DTS5); 1-Acyl-sn-glycerol-3-phosphate acyltransferase epsilon (Agpat5, Q9D1E8); 1-acyl-sn-glycerol-3-phosphate acyltransferase epsilon (Agpat5, Q8CGN6); Phosphatidate cytidylyltransferase 2 (Cds2, Q99L43); Phosphatidate cytidylyltransferase 2 (Cds2, Q6NSU1); CDP-diacylglycerol--glycerol-3-phosphate 3-phosphatidyltransferase, mitochondrial (Pgs1, Q8BHF7); CDP-diacylglycerol--glycerol-3-phosphate 3-phosphatidyltransferase, mitochondrial (Pgs1, Q8R4R7); Phosphatidylglycerophosphatase and protein-tyrosine phosphatase 1 (Ptpmt1, Q66GT5); Phosphatidylglycerophosphatase and protein-tyrosine phosphatase 1 (Ptpmt1, Q9D622); Glycerol-3-phosphate acyltransferase; Cardiolipin synthase

Genes in the diagram
Gpam, Crls1

Metabolites
Anteisotridecanoyl-CoA; CDP-DG(a-13:0/a-13:0); CDP-DG(i-12:0/i-13:0); Coenzyme A; Cytidine monophosphate; Cytidine triphosphate; Dihydroxyacetone phosphate; Glycerol 3-phosphate; Hydrogen Ion; LysoPA(a-13:0/0:0); NAD; NADH; PA(a-13:0/a-13:0); PG(16:0/16:0); PGP(a-13:0/a-13:0); Phosphate; Pyrophosphate; Water

Summary
Cardiolipin (CL) is an important component of the inner mitochondrial membrane where it constitutes about 20% of the total lipid composition. It is essential for the optimal function of numerous enzymes that are involved in mitochondrial energy metabolism (Wikipedia). Cardiolipin biosynthesis occurs mainly in the mitochondria, but there also exists an alternative synthesis route for CDP-diacylglycerol that takes place in the endoplasmic reticulum. This second route may supplement this pathway. All membrane-localized enzymes are coloured dark green in the image. First, dihydroxyacetone phosphate (or glycerone phosphate) from glycolysis is used by the cytosolic enzyme glycerol-3-phosphate dehydrogenase [NAD(+)] to synthesize sn-glycerol 3-phosphate. Second, the mitochondrial outer membrane enzyme glycerol-3-phosphate acyltransferase esterifies an acyl-group to the sn-1 position of sn-glycerol 3-phosphate to form 1-acyl-sn-glycerol 3-phosphate (lysophosphatidic acid or LPA). Third, the enzyme 1-acyl-sn-glycerol-3-phosphate acyltransferase converts LPA into phosphatidic acid (PA or 1,2-diacyl-sn-glycerol 3-phosphate) by esterifying an acyl-group to the sn-2 position of the glycerol backbone. PA is then transferred to the inner mitochondrial membrane to continue cardiolipin synthesis. Fourth, magnesium-dependent phosphatidate cytidylyltransferase catalyzes the conversion of PA into CDP-diacylglycerol. Fifth, CDP-diacylglycerol--glycerol-3-phosphate 3-phosphatidyltransferase synthesizes phosphatidylglycerophosphate (PGP). Sixth, phosphatidylglycerophosphatase and protein-tyrosine phosphatase dephosphorylates PGP to form phosphatidylglycerol (PG). Last, cardiolipin synthase catalyzes the synthesis of cardiolipin by transferring a phosphatidyl group from a second CDP-diacylglycerol to PG. It requires a divalent metal cation cofactor.

References
PMID 3027100, PMID 3755721, PMID 3015943, PMID 1721057, PMID 16682971, PMID 16141072